Lactobacillus acidophilus strain MN-BM-F01 (Tjmoutinho/Lactobacillus): Transport (part 2 of 2)
Organism: Lactobacillus acidophilus
90 reactions and 69 genes.
The model file names no subsystems; reactions are grouped by the subsystem or pathway that their identifiers have in BiGG, VMH, KEGG or MetaCyc, so a group may be only a fragment of its pathway.

43. ATP phosphohydrolase (ferric-ion-transporting) (rxn05195_c), EC 3.6.3.30, 7.2.2.e
   H2O [cytosol] + ATP [cytosol] + fe3 [extracellular] → ADP [cytosol] + Phosphate [cytosol] + H+ [cytosol] + fe3 [cytosol]

44. Proton sodium antiport (rxn05209_c)
   H+ [cytosol] + Na+ [extracellular] ⇌ H+ [extracellular] + Na+ [cytosol]
   Genes: 1579__SBML_DOT!SBML_DOT__peg_._1991 or (1579__SBML_DOT!SBML_DOT__peg_._1704 and 1579__SBML_DOT!SBML_DOT__peg_._1991)

45. cobalt transport in/out via permease (no H+) (rxn10474_c)
   Co2+ [cytosol] ⇌ Co2+ [extracellular]
   Genes: 1579__SBML_DOT!SBML_DOT__peg_._1755

46. arsenobetaine transport in via ABC system (rxn05504_c)
   H2O [cytosol] + ATP [cytosol] + ARSENOBETAINE [extracellular] → ADP [cytosol] + Phosphate [cytosol] + H+ [cytosol] + ARSENOBETAINE [cytosol]
   Genes: 1579__SBML_DOT!SBML_DOT__peg_._1130 and 1579__SBML_DOT!SBML_DOT__peg_._1130 and 1579__SBML_DOT!SBML_DOT__peg_._1131

47. L-methionine S-oxide transport via ABC system (rxn05613_c)
   H2O [cytosol] + ATP [cytosol] + L-Methionine S-oxide [extracellular] → ADP [cytosol] + Phosphate [cytosol] + H+ [cytosol] + L-Methionine S-oxide [cytosol]
   Genes: (1579__SBML_DOT!SBML_DOT__peg_._762 or 1579__SBML_DOT!SBML_DOT__peg_._95) and 1579__SBML_DOT!SBML_DOT__peg_._764

48. Mercury (Hg+2) ABC transporter (rxn10343_c)
   H2O [cytosol] + ATP [cytosol] + Hg2+ [cytosol] → ADP [cytosol] + Phosphate [cytosol] + H+ [cytosol] + Hg2+ [extracellular]
   Genes: 1579__SBML_DOT!SBML_DOT__peg_._1179 or 1579__SBML_DOT!SBML_DOT__peg_._627

49. oligopeptide-transporting ATPase (rxn05544_c), EC 3.6.3.23, 3.A.1.5.-
   H2O [cytosol] + ATP [cytosol] + Ala-Leu [extracellular] → ADP [cytosol] + Phosphate [cytosol] + H+ [cytosol] + Ala-Leu [cytosol]
   Genes: (1579__SBML_DOT!SBML_DOT__peg_._1320 or 1579__SBML_DOT!SBML_DOT__peg_._251) or (1579__SBML_DOT!SBML_DOT__peg_._1318 or 1579__SBML_DOT!SBML_DOT__peg_._249) or (1579__SBML_DOT!SBML_DOT__peg_._1321 or 1579__SBML_DOT!SBML_DOT__peg_._250) or (1579__SBML_DOT!SBML_DOT__peg_._1316 or 1579__SBML_DOT!SBML_DOT__peg_._1317 or 1579__SBML_DOT!SBML_DOT__peg_._1350 or 1579__SBML_DOT!SBML_DOT__peg_._1351 or 1579__SBML_DOT!SBML_DOT__peg_._1352 or 1579__SBML_DOT!SBML_DOT__peg_._1574 or 1579__SBML_DOT!SBML_DOT__peg_._1608 or 1579__SBML_DOT!SBML_DOT__peg_._1609 or 1579__SBML_DOT!SBML_DOT__peg_._194 or 1579__SBML_DOT!SBML_DOT__peg_._241 or 1579__SBML_DOT!SBML_DOT__peg_._242 or 1579__SBML_DOT!SBML_DOT__peg_._244 or 1579__SBML_DOT!SBML_DOT__peg_._245 or 1579__SBML_DOT!SBML_DOT__peg_._246 or 1579__SBML_DOT!SBML_DOT__peg_._247 or 1579__SBML_DOT!SBML_DOT__peg_._342 or 1579__SBML_DOT!SBML_DOT__peg_._400 or 1579__SBML_DOT!SBML_DOT__peg_._401 or 1579__SBML_DOT!SBML_DOT__peg_._402 or 1579__SBML_DOT!SBML_DOT__peg_._661 or 1579__SBML_DOT!SBML_DOT__peg_._662 or 1579__SBML_DOT!SBML_DOT__peg_._663 or 1579__SBML_DOT!SBML_DOT__peg_._755 or 1579__SBML_DOT!SBML_DOT__peg_._882 or 1579__SBML_DOT!SBML_DOT__peg_._883 or 1579__SBML_DOT!SBML_DOT__peg_._884)

50. oligopeptide-transporting ATPase (rxn05537_c), EC 3.6.3.23
   H2O [cytosol] + ATP [cytosol] + gly-asp-L [extracellular] → ADP [cytosol] + Phosphate [cytosol] + H+ [cytosol] + gly-asp-L [cytosol]
   Genes: (1579__SBML_DOT!SBML_DOT__peg_._1320 or 1579__SBML_DOT!SBML_DOT__peg_._251) or (1579__SBML_DOT!SBML_DOT__peg_._1318 or 1579__SBML_DOT!SBML_DOT__peg_._249) or (1579__SBML_DOT!SBML_DOT__peg_._1321 or 1579__SBML_DOT!SBML_DOT__peg_._250) or (1579__SBML_DOT!SBML_DOT__peg_._1316 or 1579__SBML_DOT!SBML_DOT__peg_._1317 or 1579__SBML_DOT!SBML_DOT__peg_._1350 or 1579__SBML_DOT!SBML_DOT__peg_._1351 or 1579__SBML_DOT!SBML_DOT__peg_._1352 or 1579__SBML_DOT!SBML_DOT__peg_._1574 or 1579__SBML_DOT!SBML_DOT__peg_._1608 or 1579__SBML_DOT!SBML_DOT__peg_._1609 or 1579__SBML_DOT!SBML_DOT__peg_._194 or 1579__SBML_DOT!SBML_DOT__peg_._241 or 1579__SBML_DOT!SBML_DOT__peg_._242 or 1579__SBML_DOT!SBML_DOT__peg_._244 or 1579__SBML_DOT!SBML_DOT__peg_._245 or 1579__SBML_DOT!SBML_DOT__peg_._246 or 1579__SBML_DOT!SBML_DOT__peg_._247 or 1579__SBML_DOT!SBML_DOT__peg_._342 or 1579__SBML_DOT!SBML_DOT__peg_._400 or 1579__SBML_DOT!SBML_DOT__peg_._401 or 1579__SBML_DOT!SBML_DOT__peg_._402 or 1579__SBML_DOT!SBML_DOT__peg_._661 or 1579__SBML_DOT!SBML_DOT__peg_._662 or 1579__SBML_DOT!SBML_DOT__peg_._663 or 1579__SBML_DOT!SBML_DOT__peg_._755 or 1579__SBML_DOT!SBML_DOT__peg_._882 or 1579__SBML_DOT!SBML_DOT__peg_._883 or 1579__SBML_DOT!SBML_DOT__peg_._884)

51. Hypoxanthine ion-coupled transport (rxn05201_c)
   H+ [extracellular] + HYXN [extracellular] ⇌ H+ [cytosol] + HYXN [cytosol]
   Genes: 1579__SBML_DOT!SBML_DOT__peg_._2025

52. Crotono-betaine ABC transport (rxn05192_c)
   H2O [cytosol] + ATP [cytosol] + crotonobetaine [extracellular] → ADP [cytosol] + Phosphate [cytosol] + H+ [cytosol] + crotonobetaine [cytosol]
   Genes: 1579__SBML_DOT!SBML_DOT__peg_._1130 and 1579__SBML_DOT!SBML_DOT__peg_._1130 and 1579__SBML_DOT!SBML_DOT__peg_._1131

53. Dipeptide transport via ABC system (gly-pro-L) (rxn05538_c), EC 3.A.1.5.-
   H2O [cytosol] + ATP [cytosol] + gly-pro-L [extracellular] → ADP [cytosol] + Phosphate [cytosol] + H+ [cytosol] + gly-pro-L [cytosol]
   Genes: (1579__SBML_DOT!SBML_DOT__peg_._1320 or 1579__SBML_DOT!SBML_DOT__peg_._251) or (1579__SBML_DOT!SBML_DOT__peg_._1318 or 1579__SBML_DOT!SBML_DOT__peg_._249) or (1579__SBML_DOT!SBML_DOT__peg_._1321 or 1579__SBML_DOT!SBML_DOT__peg_._250) or (1579__SBML_DOT!SBML_DOT__peg_._1316 or 1579__SBML_DOT!SBML_DOT__peg_._1317 or 1579__SBML_DOT!SBML_DOT__peg_._1350 or 1579__SBML_DOT!SBML_DOT__peg_._1351 or 1579__SBML_DOT!SBML_DOT__peg_._1352 or 1579__SBML_DOT!SBML_DOT__peg_._1574 or 1579__SBML_DOT!SBML_DOT__peg_._1608 or 1579__SBML_DOT!SBML_DOT__peg_._1609 or 1579__SBML_DOT!SBML_DOT__peg_._194 or 1579__SBML_DOT!SBML_DOT__peg_._241 or 1579__SBML_DOT!SBML_DOT__peg_._242 or 1579__SBML_DOT!SBML_DOT__peg_._244 or 1579__SBML_DOT!SBML_DOT__peg_._245 or 1579__SBML_DOT!SBML_DOT__peg_._246 or 1579__SBML_DOT!SBML_DOT__peg_._247 or 1579__SBML_DOT!SBML_DOT__peg_._342 or 1579__SBML_DOT!SBML_DOT__peg_._400 or 1579__SBML_DOT!SBML_DOT__peg_._401 or 1579__SBML_DOT!SBML_DOT__peg_._402 or 1579__SBML_DOT!SBML_DOT__peg_._661 or 1579__SBML_DOT!SBML_DOT__peg_._662 or 1579__SBML_DOT!SBML_DOT__peg_._663 or 1579__SBML_DOT!SBML_DOT__peg_._755 or 1579__SBML_DOT!SBML_DOT__peg_._882 or 1579__SBML_DOT!SBML_DOT__peg_._883 or 1579__SBML_DOT!SBML_DOT__peg_._884)

54. Gly-Leu ABC transporters (rxn12849_c), EC 3.A.1.5.-
   H2O [cytosol] + ATP [cytosol] + Gly-Leu [extracellular] → ADP [cytosol] + Phosphate [cytosol] + H+ [cytosol] + Gly-Leu [cytosol]
   Genes: (1579__SBML_DOT!SBML_DOT__peg_._1320 or 1579__SBML_DOT!SBML_DOT__peg_._251) or (1579__SBML_DOT!SBML_DOT__peg_._1318 or 1579__SBML_DOT!SBML_DOT__peg_._249) or (1579__SBML_DOT!SBML_DOT__peg_._1321 or 1579__SBML_DOT!SBML_DOT__peg_._250) or (1579__SBML_DOT!SBML_DOT__peg_._1316 or 1579__SBML_DOT!SBML_DOT__peg_._1317 or 1579__SBML_DOT!SBML_DOT__peg_._1350 or 1579__SBML_DOT!SBML_DOT__peg_._1351 or 1579__SBML_DOT!SBML_DOT__peg_._1352 or 1579__SBML_DOT!SBML_DOT__peg_._1574 or 1579__SBML_DOT!SBML_DOT__peg_._1608 or 1579__SBML_DOT!SBML_DOT__peg_._1609 or 1579__SBML_DOT!SBML_DOT__peg_._194 or 1579__SBML_DOT!SBML_DOT__peg_._241 or 1579__SBML_DOT!SBML_DOT__peg_._242 or 1579__SBML_DOT!SBML_DOT__peg_._244 or 1579__SBML_DOT!SBML_DOT__peg_._245 or 1579__SBML_DOT!SBML_DOT__peg_._246 or 1579__SBML_DOT!SBML_DOT__peg_._247 or 1579__SBML_DOT!SBML_DOT__peg_._342 or 1579__SBML_DOT!SBML_DOT__peg_._400 or 1579__SBML_DOT!SBML_DOT__peg_._401 or 1579__SBML_DOT!SBML_DOT__peg_._402 or 1579__SBML_DOT!SBML_DOT__peg_._661 or 1579__SBML_DOT!SBML_DOT__peg_._662 or 1579__SBML_DOT!SBML_DOT__peg_._663 or 1579__SBML_DOT!SBML_DOT__peg_._755 or 1579__SBML_DOT!SBML_DOT__peg_._882 or 1579__SBML_DOT!SBML_DOT__peg_._883 or 1579__SBML_DOT!SBML_DOT__peg_._884)

55. Biotin ABC transporter (rxn05223_c)
   H2O [cytosol] + ATP [cytosol] + BIOT [extracellular] → ADP [cytosol] + Phosphate [cytosol] + H+ [cytosol] + BIOT [cytosol]
   Genes: 1579__SBML_DOT!SBML_DOT__peg_._75

56. O2 transport via diffusion (rxn05468_c)
   O2 [extracellular] ⇌ O2 [cytosol]

57. Dipeptide transport via ABC system (gly-glu) (rxn05534_c)
   H2O [cytosol] + ATP [cytosol] + gly-glu-L [extracellular] → ADP [cytosol] + Phosphate [cytosol] + H+ [cytosol] + gly-glu-L [cytosol]
   Genes: (1579__SBML_DOT!SBML_DOT__peg_._1320 or 1579__SBML_DOT!SBML_DOT__peg_._251) or (1579__SBML_DOT!SBML_DOT__peg_._1318 or 1579__SBML_DOT!SBML_DOT__peg_._249) or (1579__SBML_DOT!SBML_DOT__peg_._1321 or 1579__SBML_DOT!SBML_DOT__peg_._250) or (1579__SBML_DOT!SBML_DOT__peg_._1316 or 1579__SBML_DOT!SBML_DOT__peg_._1317 or 1579__SBML_DOT!SBML_DOT__peg_._1350 or 1579__SBML_DOT!SBML_DOT__peg_._1351 or 1579__SBML_DOT!SBML_DOT__peg_._1352 or 1579__SBML_DOT!SBML_DOT__peg_._1574 or 1579__SBML_DOT!SBML_DOT__peg_._1608 or 1579__SBML_DOT!SBML_DOT__peg_._1609 or 1579__SBML_DOT!SBML_DOT__peg_._194 or 1579__SBML_DOT!SBML_DOT__peg_._241 or 1579__SBML_DOT!SBML_DOT__peg_._242 or 1579__SBML_DOT!SBML_DOT__peg_._244 or 1579__SBML_DOT!SBML_DOT__peg_._245 or 1579__SBML_DOT!SBML_DOT__peg_._246 or 1579__SBML_DOT!SBML_DOT__peg_._247 or 1579__SBML_DOT!SBML_DOT__peg_._342 or 1579__SBML_DOT!SBML_DOT__peg_._400 or 1579__SBML_DOT!SBML_DOT__peg_._401 or 1579__SBML_DOT!SBML_DOT__peg_._402 or 1579__SBML_DOT!SBML_DOT__peg_._661 or 1579__SBML_DOT!SBML_DOT__peg_._662 or 1579__SBML_DOT!SBML_DOT__peg_._663 or 1579__SBML_DOT!SBML_DOT__peg_._755 or 1579__SBML_DOT!SBML_DOT__peg_._882 or 1579__SBML_DOT!SBML_DOT__peg_._883 or 1579__SBML_DOT!SBML_DOT__peg_._884)

58. oligopeptide-transporting ATPase (rxn05540_c), EC 3.6.3.23, 3.A.1.5.-
   H2O [cytosol] + ATP [cytosol] + Ala-Gln [extracellular] → ADP [cytosol] + Phosphate [cytosol] + H+ [cytosol] + Ala-Gln [cytosol]
   Genes: (1579__SBML_DOT!SBML_DOT__peg_._1320 or 1579__SBML_DOT!SBML_DOT__peg_._251) or (1579__SBML_DOT!SBML_DOT__peg_._1318 or 1579__SBML_DOT!SBML_DOT__peg_._249) or (1579__SBML_DOT!SBML_DOT__peg_._1321 or 1579__SBML_DOT!SBML_DOT__peg_._250) or (1579__SBML_DOT!SBML_DOT__peg_._1316 or 1579__SBML_DOT!SBML_DOT__peg_._1317 or 1579__SBML_DOT!SBML_DOT__peg_._1350 or 1579__SBML_DOT!SBML_DOT__peg_._1351 or 1579__SBML_DOT!SBML_DOT__peg_._1352 or 1579__SBML_DOT!SBML_DOT__peg_._1574 or 1579__SBML_DOT!SBML_DOT__peg_._1608 or 1579__SBML_DOT!SBML_DOT__peg_._1609 or 1579__SBML_DOT!SBML_DOT__peg_._194 or 1579__SBML_DOT!SBML_DOT__peg_._241 or 1579__SBML_DOT!SBML_DOT__peg_._242 or 1579__SBML_DOT!SBML_DOT__peg_._244 or 1579__SBML_DOT!SBML_DOT__peg_._245 or 1579__SBML_DOT!SBML_DOT__peg_._246 or 1579__SBML_DOT!SBML_DOT__peg_._247 or 1579__SBML_DOT!SBML_DOT__peg_._342 or 1579__SBML_DOT!SBML_DOT__peg_._400 or 1579__SBML_DOT!SBML_DOT__peg_._401 or 1579__SBML_DOT!SBML_DOT__peg_._402 or 1579__SBML_DOT!SBML_DOT__peg_._661 or 1579__SBML_DOT!SBML_DOT__peg_._662 or 1579__SBML_DOT!SBML_DOT__peg_._663 or 1579__SBML_DOT!SBML_DOT__peg_._755 or 1579__SBML_DOT!SBML_DOT__peg_._882 or 1579__SBML_DOT!SBML_DOT__peg_._883 or 1579__SBML_DOT!SBML_DOT__peg_._884)

59. Uracil permease (rxn05197_c), EC 2.A.40.-.-
   H+ [extracellular] + Uracil [extracellular] ⇌ H+ [cytosol] + Uracil [cytosol]
   Genes: 1579__SBML_DOT!SBML_DOT__peg_._505

60. ATP phosphohydrolase (polar-amino-acid-importing) (rxn05155_c), EC 3.6.3.21, 7.4.2.1
   H2O [cytosol] + ATP [cytosol] + L-Glutamine [extracellular] → ADP [cytosol] + Phosphate [cytosol] + L-Glutamine [cytosol] + H+ [cytosol]
   Genes: 1579__SBML_DOT!SBML_DOT__peg_._2024 or 1579__SBML_DOT!SBML_DOT__peg_._478

61. Dipeptide transport via ABC system (met-ala) (rxn05536_c), EC 3.A.1.5.-
   H2O [cytosol] + ATP [cytosol] + met-L-ala-L [extracellular] → ADP [cytosol] + Phosphate [cytosol] + H+ [cytosol] + met-L-ala-L [cytosol]
   Genes: (1579__SBML_DOT!SBML_DOT__peg_._1320 or 1579__SBML_DOT!SBML_DOT__peg_._251) or (1579__SBML_DOT!SBML_DOT__peg_._1318 or 1579__SBML_DOT!SBML_DOT__peg_._249) or (1579__SBML_DOT!SBML_DOT__peg_._1321 or 1579__SBML_DOT!SBML_DOT__peg_._250) or (1579__SBML_DOT!SBML_DOT__peg_._1316 or 1579__SBML_DOT!SBML_DOT__peg_._1317 or 1579__SBML_DOT!SBML_DOT__peg_._1350 or 1579__SBML_DOT!SBML_DOT__peg_._1351 or 1579__SBML_DOT!SBML_DOT__peg_._1352 or 1579__SBML_DOT!SBML_DOT__peg_._1574 or 1579__SBML_DOT!SBML_DOT__peg_._1608 or 1579__SBML_DOT!SBML_DOT__peg_._1609 or 1579__SBML_DOT!SBML_DOT__peg_._194 or 1579__SBML_DOT!SBML_DOT__peg_._241 or 1579__SBML_DOT!SBML_DOT__peg_._242 or 1579__SBML_DOT!SBML_DOT__peg_._244 or 1579__SBML_DOT!SBML_DOT__peg_._245 or 1579__SBML_DOT!SBML_DOT__peg_._246 or 1579__SBML_DOT!SBML_DOT__peg_._247 or 1579__SBML_DOT!SBML_DOT__peg_._342 or 1579__SBML_DOT!SBML_DOT__peg_._400 or 1579__SBML_DOT!SBML_DOT__peg_._401 or 1579__SBML_DOT!SBML_DOT__peg_._402 or 1579__SBML_DOT!SBML_DOT__peg_._661 or 1579__SBML_DOT!SBML_DOT__peg_._662 or 1579__SBML_DOT!SBML_DOT__peg_._663 or 1579__SBML_DOT!SBML_DOT__peg_._755 or 1579__SBML_DOT!SBML_DOT__peg_._882 or 1579__SBML_DOT!SBML_DOT__peg_._883 or 1579__SBML_DOT!SBML_DOT__peg_._884)

62. Dipeptide transport via ABC system (gly-asn) (rxn05546_c), EC 3.A.1.5.-
   H2O [cytosol] + ATP [cytosol] + gly-asn-L [extracellular] → ADP [cytosol] + Phosphate [cytosol] + H+ [cytosol] + gly-asn-L [cytosol]
   Genes: (1579__SBML_DOT!SBML_DOT__peg_._1320 or 1579__SBML_DOT!SBML_DOT__peg_._251) or (1579__SBML_DOT!SBML_DOT__peg_._1318 or 1579__SBML_DOT!SBML_DOT__peg_._249) or (1579__SBML_DOT!SBML_DOT__peg_._1321 or 1579__SBML_DOT!SBML_DOT__peg_._250) or (1579__SBML_DOT!SBML_DOT__peg_._1316 or 1579__SBML_DOT!SBML_DOT__peg_._1317 or 1579__SBML_DOT!SBML_DOT__peg_._1350 or 1579__SBML_DOT!SBML_DOT__peg_._1351 or 1579__SBML_DOT!SBML_DOT__peg_._1352 or 1579__SBML_DOT!SBML_DOT__peg_._1574 or 1579__SBML_DOT!SBML_DOT__peg_._1608 or 1579__SBML_DOT!SBML_DOT__peg_._1609 or 1579__SBML_DOT!SBML_DOT__peg_._194 or 1579__SBML_DOT!SBML_DOT__peg_._241 or 1579__SBML_DOT!SBML_DOT__peg_._242 or 1579__SBML_DOT!SBML_DOT__peg_._244 or 1579__SBML_DOT!SBML_DOT__peg_._245 or 1579__SBML_DOT!SBML_DOT__peg_._246 or 1579__SBML_DOT!SBML_DOT__peg_._247 or 1579__SBML_DOT!SBML_DOT__peg_._342 or 1579__SBML_DOT!SBML_DOT__peg_._400 or 1579__SBML_DOT!SBML_DOT__peg_._401 or 1579__SBML_DOT!SBML_DOT__peg_._402 or 1579__SBML_DOT!SBML_DOT__peg_._661 or 1579__SBML_DOT!SBML_DOT__peg_._662 or 1579__SBML_DOT!SBML_DOT__peg_._663 or 1579__SBML_DOT!SBML_DOT__peg_._755 or 1579__SBML_DOT!SBML_DOT__peg_._882 or 1579__SBML_DOT!SBML_DOT__peg_._883 or 1579__SBML_DOT!SBML_DOT__peg_._884)

63. Potassium uptake (rxn05206_c), EC 1.A.1.-.-
   K+ [extracellular] ⇌ K+ [cytosol]
   Genes: 1579__SBML_DOT!SBML_DOT__peg_._1519

64. oligopeptide-transporting ATPase (rxn05543_c), EC 3.6.3.23, 3.A.1.5.-
   H2O [cytosol] + ATP [cytosol] + Ala-His [extracellular] → ADP [cytosol] + Phosphate [cytosol] + H+ [cytosol] + Ala-His [cytosol]
   Genes: (1579__SBML_DOT!SBML_DOT__peg_._1320 or 1579__SBML_DOT!SBML_DOT__peg_._251) or (1579__SBML_DOT!SBML_DOT__peg_._1318 or 1579__SBML_DOT!SBML_DOT__peg_._249) or (1579__SBML_DOT!SBML_DOT__peg_._1321 or 1579__SBML_DOT!SBML_DOT__peg_._250) or (1579__SBML_DOT!SBML_DOT__peg_._1316 or 1579__SBML_DOT!SBML_DOT__peg_._1317 or 1579__SBML_DOT!SBML_DOT__peg_._1350 or 1579__SBML_DOT!SBML_DOT__peg_._1351 or 1579__SBML_DOT!SBML_DOT__peg_._1352 or 1579__SBML_DOT!SBML_DOT__peg_._1574 or 1579__SBML_DOT!SBML_DOT__peg_._1608 or 1579__SBML_DOT!SBML_DOT__peg_._1609 or 1579__SBML_DOT!SBML_DOT__peg_._194 or 1579__SBML_DOT!SBML_DOT__peg_._241 or 1579__SBML_DOT!SBML_DOT__peg_._242 or 1579__SBML_DOT!SBML_DOT__peg_._244 or 1579__SBML_DOT!SBML_DOT__peg_._245 or 1579__SBML_DOT!SBML_DOT__peg_._246 or 1579__SBML_DOT!SBML_DOT__peg_._247 or 1579__SBML_DOT!SBML_DOT__peg_._342 or 1579__SBML_DOT!SBML_DOT__peg_._400 or 1579__SBML_DOT!SBML_DOT__peg_._401 or 1579__SBML_DOT!SBML_DOT__peg_._402 or 1579__SBML_DOT!SBML_DOT__peg_._661 or 1579__SBML_DOT!SBML_DOT__peg_._662 or 1579__SBML_DOT!SBML_DOT__peg_._663 or 1579__SBML_DOT!SBML_DOT__peg_._755 or 1579__SBML_DOT!SBML_DOT__peg_._882 or 1579__SBML_DOT!SBML_DOT__peg_._883 or 1579__SBML_DOT!SBML_DOT__peg_._884)

65. thiamine transport via ABC system (rxn05177_c), EC 7.6.2.p
   H2O [cytosol] + ATP [cytosol] + Thiamin [extracellular] → ADP [cytosol] + Phosphate [cytosol] + H+ [cytosol] + Thiamin [cytosol]
   Genes: 1579__SBML_DOT!SBML_DOT__peg_._140 and 1579__SBML_DOT!SBML_DOT__peg_._141

66. CO2 transporter via diffusion (rxn05467_c)
   CO2 [extracellular] ⇌ CO2 [cytosol]

67. calcium transport in/out via proton antiporter (rxn05514_c), EC 2.A.19.-.-
   Ca2+ [extracellular] + H+ [cytosol] → Ca2+ [cytosol] + H+ [extracellular]

68. Menaquinone transport (rxn12664_c)
   Menaquinone 7 [extracellular] → Menaquinone 7 [cytosol]

69. Guanosine ion-coupled transport (rxn05204_c)
   H+ [extracellular] + Guanosine [extracellular] → H+ [cytosol] + Guanosine [cytosol]

70. Heme transport via ABC system (rxn05148_c)
   H2O [cytosol] + ATP [cytosol] + Heme [extracellular] → ADP [cytosol] + Phosphate [cytosol] + Heme [cytosol] + H+ [cytosol]

71. nonpolar-amino-acid-transporting ATPase (rxn05168_c), EC 3.6.3.22
   H2O [cytosol] + ATP [cytosol] + L-Valine [extracellular] → ADP [cytosol] + Phosphate [cytosol] + H+ [cytosol] + L-Valine [cytosol]

72. NADH dehydrogenase (demethylmenaquinone-8 & 2.8 protons) (rxn10124_c), EC 1.6.5.3
   NAD [cytosol] + 2.8 H+ [extracellular] + 2-Demethylmenaquinol 8 [cytosol] → NADH [cytosol] + 3.8 H+ [cytosol] + 2-Demethylmenaquinone 8 [cytosol]

73. spermidine transport via ABC system (rxn05175_c), EC 3.6.3.31
   H2O [cytosol] + ATP [cytosol] + Spermidine [extracellular] → ADP [cytosol] + Phosphate [cytosol] + H+ [cytosol] + Spermidine [cytosol]

74. M-diaminopimelic acid ABC transport (rxn10145_c), EC 7.4.2.-
   H2O [cytosol] + ATP [cytosol] + meso-2,6-Diaminopimelate [extracellular] → ADP [cytosol] + Phosphate [cytosol] + H+ [cytosol] + meso-2,6-Diaminopimelate [cytosol]

75. sulfate transport in via proton symport (rxn05651_c), EC 2.A.53.-.-
   Sulfate [extracellular] + H+ [extracellular] → Sulfate [cytosol] + H+ [cytosol]

76. CoA transporter (rxn10832_c)
   CoA [extracellular] → CoA [cytosol]

77. manganese transport in via proton symport (rxn05618_c), EC 2.A.55.-.-
   Mn2+ [extracellular] + H+ [extracellular] → Mn2+ [cytosol] + H+ [cytosol]

78. NADP transporter (rxn13360_c)
   NADP [extracellular] → NADP [cytosol]

79. Octadecanoate transport via proton symport (rxn10161_c)
   H+ [extracellular] + ocdca [extracellular] → H+ [cytosol] + ocdca [cytosol]

80. L-tryptophan transport in via proton symport (rxn05663_c), EC 2.A.3.1.-
   L-Tryptophan [extracellular] + H+ [extracellular] → L-Tryptophan [cytosol] + H+ [cytosol]

81. putrescine transport via ABC system (rxn05163_c), EC 3.6.3.31
   H2O [cytosol] + ATP [cytosol] + Putrescine [extracellular] → ADP [cytosol] + Phosphate [cytosol] + H+ [cytosol] + Putrescine [cytosol]

82. ATP phosphohydrolase (polar-amino-acid-importing) (rxn05154_c), EC 3.6.3.21, 3.A.1.3.-
   H2O [cytosol] + ATP [cytosol] + L-Arginine [extracellular] → ADP [cytosol] + Phosphate [cytosol] + L-Arginine [cytosol] + H+ [cytosol]

83. folate transport via proton simport (rxn05255_c)
   H+ [extracellular] + Folate [extracellular] → H+ [cytosol] + Folate [cytosol]

84. ATP phosphohydrolase (polar-amino-acid-importing) (rxn05151_c), EC 3.6.3.21
   H2O [cytosol] + ATP [cytosol] + L-Lysine [extracellular] → ADP [cytosol] + Phosphate [cytosol] + L-Lysine [cytosol] + H+ [cytosol]

85. nonpolar-amino-acid-transporting ATPase (rxn05179_c), EC 3.6.3.22
   H2O [cytosol] + ATP [cytosol] + L-Isoleucine [extracellular] → ADP [cytosol] + Phosphate [cytosol] + H+ [cytosol] + L-Isoleucine [cytosol]

86. chlorideion transport out via diffusion (rxn10473_c)
   Cl- [extracellular] → Cl- [cytosol]

87. Copper transport via ABC system (rxn10481_c)
   H2O [cytosol] + ATP [cytosol] + Cu2+ [extracellular] → ADP [cytosol] + Phosphate [cytosol] + Cu2+ [cytosol] + H+ [cytosol]
   Genes: 1579__SBML_DOT!SBML_DOT__peg_._1179 or 1579__SBML_DOT!SBML_DOT__peg_._627

88. Copper-transporting ATPase (rxn05528_c), EC 3.6.3.-, 3.6.3.4, 3.A.3.-.-
   H2O [cytosol] + ATP [cytosol] + Cu2+ [cytosol] → ADP [cytosol] + Phosphate [cytosol] + Cu2+ [extracellular] + H+ [cytosol]
   Genes: 1579__SBML_DOT!SBML_DOT__peg_._1179 or 1579__SBML_DOT!SBML_DOT__peg_._627

89. Mg2+-importing ATPase (rxn10571_c), EC 3.6.3.2, 7.2.2.m
   H2O [cytosol] + ATP [cytosol] + Mg [extracellular] → ADP [cytosol] + Phosphate [cytosol] + H+ [cytosol] + Mg [cytosol]

90. magnesium transport in/out via permease (no H+) (rxn05616_c), EC 1.A.35.-.-
   Mg [cytosol] ⇌ Mg [extracellular]
   Genes: 1579__SBML_DOT!SBML_DOT__peg_._1755